One subsystem of Btheta (Unsaif/metabolic_modelling_advancements), a genome-scale metabolic model of Bacteroides thetaiotaomicron: 5 reactions and 6 genes.
The model file names no subsystems; reactions are grouped by the subsystem or pathway that their identifiers have in BiGG, VMH, KEGG or MetaCyc, so a group may be only a fragment of its pathway.

1. Nicotinate-mononucleotide adenylyltransferase, EC 6.3.5.1
   ATP + Deamino-NAD+ + L-Glutamine + H2O -> AMP + L-Glutamate + H+ + NAD+ + Diphosphate  (cytosol)
   Genes: NP_809118.1

2. Nicotinamide ribonucleotide phosphohydrolase, EC 3.1.3.5
   H2O + NMN -> Phosphate + N Ribosylnicotinamide C11H15N2O5  (cytosol)
   Genes: NP_809701.1 or NP_811353.1 or NP_811354.1

3. Purine nucleoside phosphorylase, EC 2.4.2.1
   Phosphate + N Ribosylnicotinamide C11H15N2O5 <-> H+ + Nicotinamide + Alpha-D-Ribose 1-phosphate  (cytosol)
   Genes: NP_810794.1 or NP_813465.1

4. Nucleotide phosphatase, EC 2.4.2.1
   H+ + Nicotinate + Alpha-D-Ribose 1-phosphate -> Phosphate + Nicotinate D-ribonucleoside  (cytosol)
   Genes: NP_810794.1

5. Nicotinate D-ribonucleotide synthase (ATP), EC 2.7.1.173
   ATP + Nicotinate D-ribonucleoside -> ADP + H+ + Nicotinate D-ribonucleotide  (cytosol)
   Genes: NP_809701.1 or NP_811353.1 or NP_811354.1

Subsystem: NAD Metabolism